One subsystem of AGORA2 Cutibacterium acnes HL067PA1, a genome-scale metabolic model of Cutibacterium acnes HL067PA1, version 2.01: 6 reactions and 5 genes.

1. 2-Hydroxy-3-oxoadipate glyoxylate-lyase (carboxylating)
   2-Hydroxy-3-oxoadipate + Carbon dioxide <-> 2-Oxoglutarate + glyoxylate + proton  (cytosol)
   Genes: HMPREF9608_RS08620

2. Glyoxylate Oxidase
   glyoxylate + Water + Nicotinamide adenine dinucleotide -> 2 proton + Nicotinamide adenine dinucleotide - reduced + oxalate(2-)  (cytosol)
   Genes: WP_002516030.1

3. Glycerate Kinase, EC 2.7.1.165, 2.7.1.31
   ATP + D-glycerate -> D-Glycerate 2-phosphate + ADP + proton  (cytosol)
   Genes: WP_002524933.1 or HMPREF9608_RS07025

4. Ketohexokinase (D-Xylulose), EC 2.7.1.5
   ATP + D-xylulose -> ADP + proton + D-Xylulose 1-phosphate  (cytosol)

5. D-Fructose 1-Phosphate D-Glyceraldehyde-3-Phosphate-Lyase, EC 4.1.2.19
   D-Xylulose 1-phosphate <-> Dihydroxyacetone phosphate + glycolaldehyde  (cytosol)

6. Phosphoglycolate Phosphatase, EC 3.1.3.18
   2-phosphonatoglycolate(3-) + Water -> glycolate + hydrogenphosphate  (cytosol)
   Genes: HMPREF9608_RS03310

Genes: HMPREF9608_RS08620, WP_002516030.1, WP_002524933.1, HMPREF9608_RS07025, HMPREF9608_RS03310

Subsystem: Glyoxylate and dicarboxylate metabolism